Path2Models BMID000000142845: Arachidonic acid metabolism
Organism: Marinobacter adhaerens (strain HP15)
4 reactions and 4 genes.
The model assigns no subsystems; reactions are grouped by the KEGG pathway of their KEGG reaction, so a group may be only a fragment of its pathway. Arrows are two-way because the pipeline did not curate directions.

- 15(S)-HPETE(1-) + 2 glutathione ⇌ glutathione disulfide(2-) + H2O + 15(S)-HETE(1-) in the intracellular. Glutathione: 15-HPETE oxidoreductase (EC 1.11.1.9), encoded by HP15_2094 or HP15_4078.
- 2 glutathione + 5(S)-HPTE ⇌ glutathione disulfide(2-) + H2O + 5-hydroxy-6E,8Z,11Z,14Z-icosatetraenoate in the intracellular. Glutathione: 5-HPETE oxidoreductase (EC 1.11.1.9), encoded by HP15_2094 or HP15_4078.
- arachidonate + 1-acylglycerophosphocholine ⇌ a 1,2-diacyl-sn-glycero-3-phosphocholine + H2O in the intracellular. Phosphatidylcholine 2-acylhydrolase (EC 3.1.1.4), encoded by HP15_210.
- H(+) + an L-amino acid + leukotriene C4 ⇌ 5-L-glutamyl amino acid + leukotriene D4 in the intracellular. (5-Glutamyl)-peptide:amino-acid 5-glutamyltransferase (EC 2.3.2.2), encoded by HP15_1357.

Genes: HP15_2094, HP15_4078, HP15_210, HP15_1357